L-serine degradation in an organism or community that the file does not name
Subsystem of 2_gapfilling_blastp (AuReMe/MeneVal), a genome-scale metabolic model of an organism or community that the file does not name. It holds 3 reactions and 3 genes.

1. L-serine dehydratase 2 (RXN-15125)
   L-serine → H2O + 2-aminoprop-2-enoate  (cytosol)
   Genes: (c3870) or (c3365) or (c2219)

2. RXN-15124
   2-aminoprop-2-enoate → 2-iminopropanoate  (cytosol)

3. RXN-15127
   2-iminopropanoate + H2O → pyruvate + ammonium  (cytosol)